KBase model GCF_000294715.1, a genome-scale metabolic model of Bartonella quintana RM-11: subsystems with one or two reactions
The model file names no subsystems; reactions are grouped by the subsystem or pathway that their identifiers have in BiGG, VMH, KEGG or MetaCyc, so a group may be only a fragment of its pathway.

superpathway of (Kdo)2-lipid A biosynthesis
1. D-arabinose-5-phosphate aldose-ketose-isomerase, EC 5.3.1.13
   D-Arabinose5-phosphate <=> D-Ribulose5-phosphate  (cytosol)
   Genes: RM11_RS00810

(aminomethyl)phosphonate degradation
1. diphosphate phosphohydrolase, EC 3.6.1.1
   H2O + PPi => 2 Phosphate + H+  (cytosol)
   Genes: RM11_RS00775

Polycyclic aromatic hydrocarbon degradation
1. 1-hydroxy-2-naphthoate,NADH:oxygen oxidoreductase (2-hydroxylating, decarboxylating), EC 1.14.13.1, 1.14.13.135
   NADH + O2 + 2 H+ + 1-Hydroxy-2-naphthoate => H2O + NAD + CO2 + 1,2-Naphthalenediol  (cytosol)
   Genes: RM11_RS03810

Transport, Vacuolar
1. H2Ot5
   H2O [cytosol] => H2O [extracellular space]

Inositol phosphate metabolism
1. 1D-myo-Inositol 1-phosphate phosphohydrolase, EC 3.1.3.25
   H2O + Inositol 1-phosphate => Phosphate + L-Inositol  (cytosol)
   Genes: RM11_RS05950
2. 1D-myo-Inositol 4-phosphate phosphohydrolase, EC 3.1.3.25
   H2O + Inositol 4-phosphate => Phosphate + L-Inositol  (cytosol)
   Genes: RM11_RS05950

Purine and Pyrimidine Biosynthesis
1. dihydroorotic acid (menaquinone-8), EC 1.3.3.1
   S-Dihydroorotate + Menaquinone 8 => Orotate + Menaquinol 8  (cytosol)
   Genes: RM11_RS01430

superpathway of phospholipid biosynthesis I (bacteria)
1. acyl-CoA:sn-glycerol-3-phosphate 1-O-acyltransferase, EC 2.3.1.15
   Glycerol-3-phosphate + strcoa => CoA + 1-octadecanoyl-sn-glycerol 3-phosphate  (cytosol)
   Genes: RM11_RS02785 and RM11_RS03225

Carbon fixation in photosynthetic organisms
1. Sedoheptulose 1,7-bisphosphate D-glyceraldehyde-3-phosphate-lyase, EC 4.1.2.-, 4.1.2.13
   Sedoheptulose 1,7-bisphosphate <=> Glycerone-phosphate + D-Erythrose4-phosphate  (cytosol)
   Genes: RM11_RS05965
2. D-Fructose 6-phosphate:D-glyceraldehyde-3-phosphate glycolaldehyde transferase, EC 2.2.1.1
   D-fructose-6-phosphate + Glyceraldehyde3-phosphate <=> D-Xylulose5-phosphate + D-Erythrose4-phosphate  (cytosol)
   Genes: RM11_RS05980

Peptidoglycan Metabolism
1. Undecaprenyl-diphospho-N-acetylmuramoyl-(N-acetylglucosamine)-, EC 6.3.1.2
   ATP + NH3 + Undecaprenyl-diphospho-N-acetylmuramoyl-(N-acetylglucosamine)-L-alanyl-D-glutamyl-L-lysyl-D-alanyl-D-alanine => ADP + Phosphate + H+ + Undecaprenyl-diphospho-N-acetylmuramoyl-(N-acetylglucosamine)-L-alanyl-D-glutaminyl-L-lysyl-D-alanyl-D-alanine  (cytosol)
   Genes: RM11_RS03955

Pentose and glucuronate interconversions
1. UTP:alpha-D-glucose-1-phosphate uridylyltransferase, EC 2.7.7.9
   UTP + Glucose-1-phosphate <=> PPi + UDP-glucose  (cytosol)
   Genes: RM11_RS00805

superoxide radicals degradation
1. Superoxide:superoxide oxidoreductase, EC 1.15.1.1
   2 H+ + 2 O2- => O2 + H2O2  (cytosol)
   Genes: RM11_RS01965

superpathway of chorismate metabolism
1. GTP 7,8-8,9-dihydrolase, EC 3.5.4.16
   H2O + GTP => Formate + H+ + 7,8-Dihydroneopterin 3'-triphosphate  (cytosol)
   Genes: RM11_RS02820
2. 1,4-dihydroxy-2-naphthoate octaprenyltransferase, EC 2.5.1.74
   1-4-Dihydroxy-2-naphthoate + Farnesylfarnesylgeraniol => CO2 + PPi + 2-Demethylmenaquinol 8  (cytosol)

Lysine degradation
1. 6-Amino-2-oxohexanoate cyclation
   2-Oxo-6-aminocaproate => H2O + H+ + delta1-Piperideine-2-carboxylate  (cytosol)

Citric Acid Cycle
1. fumarate reductase, EC 1.3.99.1
   Fumarate + Menaquinol 8 <=> Succinate + Menaquinone 8  (cytosol)
   Genes: RM11_RS06340 or (RM11_RS06345 and RM11_RS06350) or (RM11_RS06340 and RM11_RS06335)
2. fumarate reductase, EC 1.3.99.1
   Fumarate + 2-Demethylmenaquinol 8 <=> Succinate + 2-Demethylmenaquinone 8  (cytosol)
   Genes: RM11_RS06340 or (RM11_RS06345 and RM11_RS06350) or (RM11_RS06340 and RM11_RS06335)

Dioxin degradation
1. salicylate,NADH:oxygen oxidoreductase (1-hydroxylating, decarboxylating), EC 1.14.13.1
   NADH + O2 + 2 H+ + SALC => H2O + NAD + CO2 + Catechol  (cytosol)
   Genes: RM11_RS03810

Oxidoreduction of electron transfer metabolites
1. NADH dehydrogenase (ubiquinone-8 & 3.5 protons), EC 1.6.5.3
   NADH [cytosol] + 4.5 H+ [cytosol] + Ubiquinone-8 [cytosol] <=> NAD [cytosol] + 3.5 H+ [extracellular space] + Ubiquinol-8 [cytosol]
   Genes: RM11_RS02870 and RM11_RS02890 and RM11_RS02880 and RM11_RS02905 and RM11_RS02900 and RM11_RS02865 and RM11_RS02925 and RM11_RS02915 and RM11_RS02920 and RM11_RS02875 and RM11_RS02885 and RM11_RS02895 and RM11_RS02910 and RM11_RS02930

ATP biosynthesis
1. F(1)-ATPase, EC 3.6.3.14, 7.1.2.2
   ADP [cytosol] + Phosphate [cytosol] + 4 H+ [extracellular space] <=> H2O [cytosol] + ATP [cytosol] + 3 H+ [cytosol]
   Genes: RM11_RS06085 and RM11_RS06105 and RM11_RS01560 and RM11_RS06090 and RM11_RS06100 and RM11_RS06095

D-Alanine metabolism
1. alanine racemase, EC 5.1.1.1
   L-Alanine <=> D-Alanine  (cytosol)
   Genes: RM11_RS04995
2. D-AlanineD-Alanine ligase (ADP-forming), EC 6.3.2.4
   ATP + 2 D-Alanine => ADP + Phosphate + H+ + Ala-Ala  (cytosol)

aerobic respiration I (cytochrome c)
1. fumarate reductase complex (i.e. FRD, involved in anaerobic respiration, repressed in aerobic respiration), EC 1.3.5.1, 1.3.99.1
   Succinate + Ubiquinone-8 <=> Fumarate + Ubiquinol-8  (cytosol)
   Genes: RM11_RS06340 or (RM11_RS06345 and RM11_RS06350) or (RM11_RS06340 and RM11_RS06335)

Carbon fixation pathways in prokaryotes
1. Succinate:(acceptor) oxidoreductase, EC 1.3.99.1
   Fumarate + FADH2 => FAD + Succinate + H+  (cytosol)
   Genes: RM11_RS06350 or RM11_RS06345 or (RM11_RS06340 and RM11_RS06335)

Glycerolipid metabolism
1. Glycerol:NAD+ oxidoreductase, EC 1.1.1.-, 1.1.1.1, 1.1.1.21
   NAD + Glycerol <=> NADH + H+ + D-Glyceraldehyde  (cytosol)
   Genes: RM11_RS02690
2. D-Glyceraldehyde:NAD+ oxidoreductase, EC 1.2.1.3
   H2O + NAD + D-Glyceraldehyde => NADH + 2 H+ + Glycerate  (cytosol)
   Genes: RM11_RS01405

superpathway of cytosolic glycolysis (plants), pyruvate dehydrogenase and TCA cycle
1. 2-Oxoglutarate dehydrogenase complex, EC 1.2.1.M9, 1.2.4.2, 1.8.1.4
   NAD + CoA + 2-Oxoglutarate <=> NADH + CO2 + Succinyl-CoA  (cytosol)
   Genes: RM11_RS06685 or RM11_RS06690

Channel-type facilitator
1. potassium transport out via proton antiport, EC 2.A.37.-.-
   H+ [extracellular space] + K+ [cytosol] <=> H+ [cytosol] + K+ [extracellular space]
   Genes: RM11_RS04620 or RM11_RS02575

Nucleotide Metabolism
1. adenylate kinase (Inorganic triphosphate)
   AMP + Triphosphate <=> ADP + PPi  (cytosol)
   Genes: RM11_RS04020

superpathway of histidine, purine, and pyrimidine biosynthesis
1. (S)-dihydroorotate:quinone oxidoreductase, EC 1.3.3.1, 1.3.5.2
   S-Dihydroorotate + Ubiquinone-8 => Orotate + Ubiquinol-8  (cytosol)
   Genes: RM11_RS01430

Transport, Outer Membrane Porin
1. Potassium uptake, EC 1.A.1.-.-
   K+ [extracellular space] <=> K+ [cytosol]
   Genes: RM11_RS04230

pentose phosphate pathway (oxidative branch) I
1. D-glucose-6-phosphate:NADP+ 1-oxidoreductase, EC 1.1.1.363, 1.1.1.49
   NADP + D-glucose-6-phosphate <=> NADPH + H+ + 6-phospho-D-glucono-1-5-lactone  (cytosol)
   Genes: RM11_RS01450

Lipid A-core biosynthesis (E. coli K-12)
1. heptosyltransferase I (LPS core synthesis), EC 2.4.-.-
   3 H+ + kdo2-lipid a + ADP-L-glycero-D-manno-heptose => ADP + heptosyl-kdo2-lipidA  (cytosol)
2. heptosyltransferase II (LPS core synthesis), EC 2.-.-.-
   ADP-L-glycero-D-manno-heptose + heptosyl-kdo2-lipidA => ADP + heptosyl-heptosyl-kdo2-lipidA  (cytosol)

L-lysine biosynthesis I
1. L-Aspartate-4-semialdehyde hydro-lyase (adding pyruvate and cyclizing), EC 4.2.1.52
   Pyruvate + L-Aspartate4-semialdehyde => 2 H2O + H+ + Dihydrodipicolinate  (cytosol)

Valine, leucine, and isoleucine metabolism
1. acyl-CoA dehydrogenase (isovaleryl-CoA), EC 1.3.99.10
   NADH + H+ + Dimethylacryloyl-CoA => NAD + Isovaleryl-CoA  (cytosol)
2. 3-isopropylmalate dehydrogenase
   NAD + 2-Isopropylmalate => NADH + CO2 + 4MOP  (cytosol)

Teichoic acid biosynthesis
1. trans-hexaprenyltranstransferase, EC 2.5.1.-, 2.5.1.30
   Isopentenyldiphosphate + all-trans-Hexaprenyl diphosphate => PPi + H+ + all-trans-Heptaprenyl diphosphate  (cytosol)

Caffeine metabolism
1. rxn07760, EC 1.13.12.-
   H2O + NADP + Formaldehyde + XAN => NADPH + O2 + H+ + 1-Methylxanthine  (cytosol)
2. rxn07766, EC 1.13.12.-
   H2O + NADP + Formaldehyde + 1-Methylxanthine => NADPH + O2 + H+ + Theophylline  (cytosol)

Toluene degradation
1. 4-Hydroxybenzaldehyde:NADP+ oxidoreductase, EC 1.2.1.7
   H2O + NADP + p-Hydroxybenzaldehyde => NADPH + 2 H+ + 4-Hydroxybenzoate  (cytosol)

Phenylalanine metabolism
1. L-Phenylalanine:2-oxoglutarate aminotransferase, EC 2.6.1.1, 2.6.1.5, 2.6.1.57
   L-Glutamate + Phenylpyruvate => 2-Oxoglutarate + L-Phenylalanine  (cytosol)

Threonine and Lysine Metabolism
1. diaminopimelate dehydrogenase
   NADPH + NH3 + 2 H+ + tetrahydrodipicolinate => NADP + meso-2,6-Diaminopimelate  (cytosol)

L-proline biosynthesis II (from arginine)
1. L-Citrulline N5-carbamoyldihydrolase, EC 3.5.1.20
   CO2 + NH3 + Ornithine => H2O + 2 H+ + Citrulline  (cytosol)

Synthesis and degradation of ketone bodies
1. acetyl-CoA:acetoacetyl-CoA C-acetyltransferase (thioester-hydrolysing, carboxymethyl-forming), EC 2.3.3.10, 4.1.3.5
   H2O + Acetyl-CoA + Acetoacetyl-CoA => CoA + H+ + HMG-CoA  (cytosol)

Nitrogen metabolism
1. carbonate hydro-lyase (carbon-dioxide-forming), EC 4.2.1.1
   H2O + CO2 => H+ + H2CO3  (cytosol)

L-isoleucine degradation I
1. (S)-3-methyl-2-oxopentanoate:NAD+ 2-oxidoreductase (CoA-methylbutanoylating), EC 1.2.1.-, 1.2.1.25
   NAD + CoA + 3MOP => NADH + CO2 + 2-Methylbutyryl-CoA  (cytosol)

Fatty Acid Metabolism
1. stearoyl-CoA desaturase (n-C18:0CoA -> n-C18:1CoA)
   2 H2O + NADP + Octadecenoyl-CoA => NADPH + O2 + 2 H+ + strcoa  (cytosol)

Transport, extracellular
1. calcium transport in/out via proton antiporter, EC 2.A.19.-.-
   Ca2+ [extracellular space] + H+ [cytosol] => Ca2+ [cytosol] + H+ [extracellular space]